AGORA 1.03 Barnesiella intestinihominis YIT 11860: Terpenoid backbone biosynthesis
Organism: Barnesiella intestinihominis YIT 11860
14 reactions and 8 genes.

1. 1-deoxy-D-xylulose 5-phosphate synthase, EC 2.2.1.7
   Glyceraldehyde 3-phosphate + H+ + pyruvate -> CO2 + 1-deoxy-D-xylulose 5-phosphate  (cytosol)
   Genes: g.27473.CDS.1806

2. 1-deoxy-D-xylulose reductoisomerase, reversible
   1-deoxy-D-xylulose 5-phosphate + H+ + NADPH <-> 2-C-methyl-D-erythritol 4-phosphate + NADP+  (cytosol)
   Genes: g.27473.CDS.941

3. 2-C-methyl-D-erythritol 4-phosphate cytidylyltransferase, EC 2.7.7.60
   2-C-methyl-D-erythritol 4-phosphate + CTP + H+ -> 4-(cytidine 5-diphospho)-2-C-methyl-D-erythritol + Diphosphate  (cytosol)
   Genes: g.27473.CDS.2829

4. 4-(cytidine 5-diphospho)-2-C-methyl-D-erythritol kinase, EC 2.7.1.148
   4-(cytidine 5-diphospho)-2-C-methyl-D-erythritol + ATP -> 2-phospho-4-(cytidine 5-diphospho)-2-C-methyl-D-erythritol + ADP + H+  (cytosol)
   Genes: g.27473.CDS.1359

5. 2-C-methyl-D-erythritol 2,4-cyclodiphosphate synthase, EC 4.6.1.12
   2-phospho-4-(cytidine 5-diphospho)-2-C-methyl-D-erythritol -> 2-C-methyl-D-erythritol 2,4-cyclodiphosphate + CMP  (cytosol)
   Genes: g.27473.CDS.2287

6. 2C-methyl-D-erythritol 2,4 cyclodiphosphate dehydratase
   2-C-methyl-D-erythritol 2,4-cyclodiphosphate + NADH -> 1-hydroxy-2-methyl-2-(E)-butenyl 4-diphosphate + H2O + NAD+  (cytosol)
   Genes: g.27473.CDS.2304

7. 1-hydroxy-2-methyl-2-(E)-butenyl 4-diphosphate reductase (dmpp), EC 1.17.1.2
   1-hydroxy-2-methyl-2-(E)-butenyl 4-diphosphate + H+ + NADH -> Dimethylallyl diphosphate + H2O + NAD+  (cytosol)
   Genes: g.27473.CDS.771

8. 4-hydroxy-3-methylbut-2-enyl diphosphate reductase (NADP), reversible
   1-hydroxy-2-methyl-2-(E)-butenyl 4-diphosphate + H+ + NADPH <-> Dimethylallyl diphosphate + H2O + NADP+  (cytosol)
   Genes: g.27473.CDS.771

9. 1-hydroxy-2-methyl-2-(E)-butenyl 4-diphosphate reductase (ipdp), EC 1.17.1.2
   1-hydroxy-2-methyl-2-(E)-butenyl 4-diphosphate + H+ + NADH -> H2O + Isopentenyl diphosphate + NAD+  (cytosol)
   Genes: g.27473.CDS.771

10. all-trans-Heptaprenyltransferase
   all-trans-Heptaprenyl diphosphate + Isopentenyl diphosphate -> all-trans-Octaprenyl diphosphate + Diphosphate  (cytosol)

11. trans-hexaprenyltranstransferase, EC 2.5.1.-
   all-trans-Hexaprenyl diphosphate + Isopentenyl diphosphate -> all-trans-Heptaprenyl diphosphate + Diphosphate  (cytosol)

12. di-trans,poly-cis-Decaprenyl-diphosphate:isopentenyl-diphosphate
   7 Isopentenyl diphosphate + trans,trans,cis-Geranylgeranyl diphosphate -> 7 Diphosphate + Undecaprenyl diphosphate  (cytosol)
   Genes: g.27473.CDS.2804

13. Hexaprenyl-pyrophosphate-synthase
   Farnesyl diphosphate + 3 Isopentenyl diphosphate -> all-trans-Hexaprenyl diphosphate + 3 Diphosphate  (cytosol)

14. isopentenyl-diphosphateNAD(P)+ oxidoreductase
   1-hydroxy-2-methyl-2-(E)-butenyl 4-diphosphate + H+ + NADPH -> H2O + Isopentenyl diphosphate + NADP+  (cytosol)
   Genes: g.27473.CDS.771